Organism: Saccharomyces cerevisiae
Category: Metabolic

Summary:
The biosynthesis of cardiolipin (CL) begins in the endoplasmic reticulum. Glycerone phosphate interacts with an NADPH resulting in the release of NADP and glycerol 3-phosphate. Glycerol 3-phosphate reacts with glycerol-3-phosphate O-acyltransferase resulting in the release of 1-acyl-sn-glycerol 3-phosphate (lysophosphatidic acid or LysoPA). The resulting compound reacts with an acyl-CoA via lysophosphatidate acyltransferase, resulting in the release of a phosphatidic acid (PA or 1,2-diacyl-sn-glycerol 3-phosphate). Phosphatidic acid is transported to the mitochondrial outer membrane. Once in, it gets transported into the mitochondrial inner membrane. The phosphatidic acid reacts with cytidine triphosphate through a phosphatidate cytidyltransferase resulting in the release of a CDP-diacylglycerol (CDP-DG). The resulting compound reacts with a glycerol 3-phosphate through a CDP-diacylglycerol-glycerol-3-phosphate 3-phosphatidyltransferase resulting in the release of cytidine monophosphate and phosphatidylglycerophosphate (PGP). PGP reacts with phosphatidylglycerophosphatase GEP4 resulting in the release of phosphatidylglycerol (PG). PG reacts with a CDP-DG through a cardiolipin synthase resulting in the release of CL and cytidine monophosphate. Cardiolipin remodelling begins with the removal of an acyl chain to form 1-monolysocardiolipin (1-MLCL) via the lipase Cld1p. This is followed by the enzyme Taz1p transferring an acyl chain from a phospholipid (e.g. phosphatidylcholine) to reform cardiolipin.

Steps:
1. Hydrogen Ion + Glycerone phosphate + NADPH => NADP + Glycerol 3-phosphate
2. (2E)-Hexadecenoyl-CoA + Glycerol 3-phosphate => Coenzyme A + 1-palmitoylglycerol 3-phosphate; catalyst: Glycerol-3-phosphate O-acyltransferase (GPT2, SCT1)
3. Palmityl-CoA + 1-palmitoylglycerol 3-phosphate => Coenzyme A + PA(12:0/14:1(9Z)); catalyst: oleoyl-CoA: lysophosphatidate acyltransferase (LOA1, ALE1, TGL4, SLC1, TGL5)
4. Transport: PA(12:0/14:1(9Z)) [Mitochondrial Outer Membrane] => PA(12:0/14:1(9Z)) [Inner Membrane]; transporter: Ups1/Mdm35p heterodimer (UPS1, MDM35)
5. Transport: PA(12:0/14:1(9Z)) [Endoplasmic Reticulum] => PA(12:0/14:1(9Z)) [Mitochondrial Outer Membrane]; transporter: ERMES COMPLEX (MMM1, MDM12, MDM10, MDM34)
6. PA(12:0/14:1(9Z)) + Cytidine triphosphate + Hydrogen Ion => CDP-DG(12:0/14:1(9Z)) + Pyrophosphate; catalyst: Phosphatidate cytidylyltransferase (CDS1, TAM41); EC 2.7.7.41
7. CDP-DG(12:0/14:1(9Z)) + Glycerol 3-phosphate => Cytidine monophosphate + PGP(16:0/16:0) + Hydrogen Ion; catalyst: CDP-diacylglycerol--glycerol-3-phosphate 3-phosphatidyltransferase (PGS1); EC 2.7.8.5
8. Water + PGP(16:0/16:0) => PG(16:0/16:0) + Phosphate; catalyst: Phosphatidylglycerophosphatase GEP4, mitochondrial (GEP4); EC 3.1.3.27
9. PG(16:0/16:0) + CDP-DG(14:1(9Z)/28:1(11Z)) => Cytidine monophosphate + CL(12:0/14:1(9Z)/14:1(9Z)/28:1(11Z)) + Hydrogen Ion; catalyst: Cardiolipin synthase (CMP-forming) (CRD1); EC 2.7.8.41
10. CL(12:0/14:1(9Z)/14:1(9Z)/28:1(11Z)) => CL(12:0/14:1(9Z)/14:1(9Z)/28:1(11Z)) (the change is not specified)
11. CL(12:0/14:1(9Z)/14:1(9Z)/28:1(11Z)) => 1-MLCL(0:0/12:0/14:1(9Z)/14:1(9Z)); catalyst: lipase Cldp1 (CENPK1137D_3078)
12. 1-MLCL(0:0/12:0/14:1(9Z)/14:1(9Z)) => 2-MLCL(12:0/14:1(9Z)/14:1(9Z)/0:0)
13. 2-MLCL(12:0/14:1(9Z)/14:1(9Z)/0:0) => 2-MLCL(12:0/14:1(9Z)/14:1(9Z)/0:0) (the change is not specified)
14. 2-MLCL(12:0/14:1(9Z)/14:1(9Z)/0:0) => CL(12:0/14:1(9Z)/14:1(9Z)/28:1(11Z)); catalyst: transacylase Taz1p (CENPK1137D_1833)

Proteins:
Glycerol-3-phosphate O-acyltransferase 2 (GPT2, P36148); Glycerol-3-phosphate O-acyltransferase 1 (SCT1, P32784); acyl-CoA:lyso-phospholipid acyltransferase (ALE1, Q08548); Probable 1-acyl-sn-glycerol-3-phosphate acyltransferase (SLC1, P33333); Lipase 4 (TGL4, P36165); Lysophosphatidic acid:oleoyl-CoA acyltransferase 1 (LOA1, Q06508); Lipase 5 (TGL5, Q12043); CDP-diacylglycerol--glycerol-3-phosphate 3-phosphatidyltransferase (PGS1, P25578); Phosphatidate cytidylyltransferase, mitochondrial (TAM41, P53230); Phosphatidylglycerophosphatase GEP4, mitochondrial (GEP4, P38812); Protein UPS1, mitochondrial (UPS1, Q05776); Mitochondrial distribution and morphology protein 34 (MDM34, P53083); Phosphatidate cytidylyltransferase (CDS1, P38221); Mitochondrial distribution and morphology protein 35 (MDM35, O60200); Maintenance of mitochondrial morphology protein 1 (MMM1, P41800); Mitochondrial distribution and morphology protein 10 (MDM10, P18409); Mitochondrial distribution and morphology protein 12 (MDM12, Q92328); Cardiolipin synthase (CMP-forming) (CRD1, Q07560); lipase Cldp1 (CENPK1137D_3078, N1P9W4); transacylase Taz1p (CENPK1137D_1833, N1NWI7)

Metabolites:
(2E)-Hexadecenoyl-CoA; 1-MLCL(0:0/12:0/14:1(9Z)/14:1(9Z)); 1-palmitoylglycerol 3-phosphate; 2-MLCL(12:0/14:1(9Z)/14:1(9Z)/0:0); CDP-DG(12:0/14:1(9Z)); CDP-DG(14:1(9Z)/28:1(11Z)); CL(12:0/14:1(9Z)/14:1(9Z)/28:1(11Z)); Coenzyme A; Cytidine monophosphate; Cytidine triphosphate; Glycerol 3-phosphate; Glycerone phosphate; Hydrogen Ion; NADP; NADPH; PA(12:0/14:1(9Z)); PG(16:0/16:0); PGP(16:0/16:0); Palmityl-CoA; Phosphate; Pyrophosphate; Water

Pathway: Cardiolipin Biosynthesis CL(12:0/14:1(9Z)/14:1(9Z)/28:1(11Z)) (SMP0005811, PW006609)